(50) Glutathione- glutathione degradation in an organism or community that the file does not name
Subsystem of dec_sp_cf (Porthmeus/MeMoMe), a genome-scale metabolic model of an organism or community that the file does not name. It holds 19 reactions.

reaction | equation | compartment | EC | gene rule | PMID
membrane alanyl aminopeptidase | H2O + Cys-Gly ⇌ Glycine + L-Cysteine | cytosol | 3.4.11.1, 3.4.11.2, 3.4.11.23 | - | -
aminopeptidase | gly-asp-L + H2O ⇌ L-Aspartate + Glycine | cytosol | 3.4.13.18 | - | -
Gly-Cys aminopeptidase | H2O + Gly-Cys ⇌ Glycine + L-Cysteine | cytosol | 3.4.11.2 | - | -
aminopeptidase | H2O + gly-asn-L ⇌ L-Asparagine + Glycine | cytosol | - | - | -
Gly-Leu aminopeptidase | Gly-Leu + H2O ⇌ L-Leucine + Glycine | cytosol | 3.4.11.2 | - | -
aminopeptidase | H2O + L-alanylglycine ⇌ Glycine + L-Alanine | cytosol | 3.4.13.18 | - | -
aminopeptidase | Gly-Gln + H2O ⇌ L-Glutamine + Glycine | cytosol | 3.4.13.18 | - | -
Gly-Phe aminopeptidase | H2O + Gly-Phe ⇌ L-Phenylalanine + Glycine | cytosol | 3.4.11.2 | - | -
aminopeptidase | gly-glu-L + H2O ⇌ Glycine + L-Glutamate | cytosol | - | - | -
aminopeptidase | ala-L-glu-L + H2O ⇌ L-Alanine + L-Glutamate | cytosol | - | - | -
aminopeptidase | met-L-ala-L + H+ + H2O ⇌ L-Alanine + L-Methionine | cytosol | - | - | -
aminopeptidase | H2O + ala-L-Thr-L ⇌ L-Threonine + L-Alanine | cytosol | - | - | -
aminopeptidase | ala-L-asp-L + H2O ⇌ L-Aspartate + L-Alanine | cytosol | 3.4.13.18 | - | -
aminopeptidase | Ala-His + H2O ⇌ L-Histidine + L-Alanine | cytosol | 3.4.13.18 | - | -
aminopeptidase | Ala-Gln + H2O ⇌ L-Glutamine + L-Alanine | cytosol | 3.4.13.18 | - | -
aminopeptidase | Gly-Met + H2O ⇌ Glycine + L-Methionine | cytosol | 3.4.13.18 | - | -
Gly-Try aminopeptidase | Gly-Tyr + H2O ⇌ Glycine + L-Tyrosine | cytosol | 3.4.11.2 | - | -
aminopeptidase | gly-pro-L + H2O → L-Proline + Glycine | cytosol | - | - | -
aminopeptidase | H2O + Ala-Leu → L-Leucine + L-Alanine | cytosol | 3.4.13.18 | - | -